Inorganic Ion Transport and Metabolism in an organism or community that the file does not name
Subsystem of 397_or_mb1_mdr_rdr_dp_mb2_lib_bz_fix (JorgeAEP/JorgeEspejel_MasterThesis), a genome-scale metabolic model of an organism or community that the file does not name. It holds 71 reactions and 100 genes.
The model file names no subsystems; reactions are grouped by the subsystem or pathway that their identifiers have in BiGG, VMH, KEGG or MetaCyc, so a group may be only a fragment of its pathway.

- Arsenate + 2 Reduced glutathione + H+ => Arsenite + Oxidized glutathione + H2O in the cytosol. Arsenate reductase (EC 1.20.4.1), encoded by NHOLFE_02417 or NHOLFE_04446.
- Calcium [cytosol] + H+ [periplasm] => Calcium [periplasm] + H+ [cytosol]. Calcium (Ca+2) transport out via proton antiport (periplasm), encoded by NHOLFE_00025.
- Calcium [cytosol] + Sodium [periplasm] <=> Calcium [periplasm] + Sodium [cytosol]. Calcium / sodium antiporter (1:1), encoded by NHOLFE_06077.
- Hydrogen cyanide + Thiosulfate => H+ + Sulfite + Thiocyanate in the periplasm. Cyanide sulfurtransferase (periplasmic) (EC 2.8.1.1), encoded by NHOLFE_00373.
- Iron (Fe3+) + 2-3-dihydroxybenzoylserine trimer => 2-3-dihydroxybenzoylserine trimer-Fe-III in the extracellular space. 23dhbsz3 Fe III sequestration, spontaneous (no gene).
- 2-3-dihydroxybenzoylserine trimer-Fe-III [extracellular space] + H+ [periplasm] => 2-3-dihydroxybenzoylserine trimer-Fe-III [periplasm] + H+ [cytosol]. 23dhbsz3  Fe III import, encoded by (NHOLFE_02194 and NHOLFE_02195) or (NHOLFE_02194 and NHOLFE_02195 and NHOLFE_05251).
- ATP [cytosol] + H2O [cytosol] + 2-3-dihydroxybenzoylserine trimer-Fe-III [periplasm] => ADP [cytosol] + H+ [cytosol] + Phosphate [cytosol] + 2-3-dihydroxybenzoylserine trimer-Fe-III [cytosol]. 23dhbsz3 Fe III transport via ABC system periplasm, no gene assigned.
- 2 2-3-dihydroxybenzoylserine trimer-Fe-III + NADPH => 2 2-3-dihydroxybenzoylserine trimer + 2 Fe2+ + H+ + NADP+ in the cytosol. Fe(III)-(2,3-dihydroxybenzoylserine)3 reductase via NADPH, encoded by NHOLFE_02038.
- H2O + 2-3-dihydroxybenzoylserine trimer => 2,3-dihydroxybenzoylserine + 2-3-dihydroxybenzoylserine dimer + H+ in the cytosol. 23DHBS polymer hydrolase, no gene assigned.
- 2-3-dihydroxybenzoylserine dimer + H2O => 2 H+ + 2 2,3-dihydroxybenzoylserine in the cytosol. 23DHBS polymer hydrolase, no gene assigned.
- Fe2+ [cytosol] + H+ [periplasm] => Fe2+ [periplasm] + H+ [cytosol]. Iron (Fe+2) transport out via proton antiport (periplasm), encoded by NHOLFE_01556.
- ATP [cytosol] + Fe2+ [periplasm] + H2O [cytosol] => ADP [cytosol] + Fe2+ [cytosol] + H+ [cytosol] + Phosphate [cytosol]. Iron (II) transport via ABC system (periplasm), encoded by NHOLFE_00825 or NHOLFE_01810 or NHOLFE_05912.
- 4 Fe2+ + 4 H+ + O2 => 4 Iron (Fe3+) + 2 H2O in the cytosol. Ferroxidase (EC 1.16.3.1), encoded by NHOLFE_02186.
- Fe2+ [periplasm] => Fe2+ [cytosol]. Iron (+2) transport in via permease (no H+), encoded by NHOLFE_06058.
- 4 Fe2+ + 4 H+ + O2 => 4 Iron (Fe3+) + 2 H2O in the periplasm. Ferroxidase (EC 1.16.3.1), encoded by NHOLFE_01430 or NHOLFE_02090 or NHOLFE_04155.
- ATP [cytosol] + Iron (Fe3+) [periplasm] + H2O [cytosol] => ADP [cytosol] + Iron (Fe3+) [cytosol] + H+ [cytosol] + Phosphate [cytosol]. Iron (III) transport via ABC system (periplasm to cytoplasm) (EC 3.6.3.30), encoded by (NHOLFE_00171 and NHOLFE_00172 and NHOLFE_02085) or (NHOLFE_01048 and NHOLFE_01049 and NHOLFE_02085).
- Reduced FMN + Isethionic acid + O2 => FMN + Glycolaldehyde + H+ + H2O + Sulfite in the cytosol. FMNH2-dependent monooxygenase (EC 1.14.14.5), encoded by NHOLFE_01067 or NHOLFE_02712 or NHOLFE_03653 or NHOLFE_03893.
- Reduced FMN + Methanesulfonate + O2 => Formaldehyde + FMN + H+ + H2O + Sulfite in the cytosol. FMNH2-dependent monooxygenase (methanesulfonate) (EC 1.14.14.34, 1.14.14.5), encoded by NHOLFE_01067 or NHOLFE_02712.
- Ethanesulfonate + Reduced FMN + O2 => Acetaldehyde + FMN + H+ + H2O + Sulfite in the cytosol. FMNH2-dependent monooxygenase (ethanesulfonate), encoded by NHOLFE_01067 or NHOLFE_02712.
- Butanesulfonate + Reduced FMN + O2 => Butanal + FMN + H+ + H2O + Sulfite in the cytosol. FMNH2-dependent monooxygenase (butanesulfonate) (EC 1.14.14.5), encoded by NHOLFE_01067 or NHOLFE_02712.
- Reduced FMN + O2 + Sulfoacetate => FMN + Glyoxylate + H+ + H2O + Sulfite in the cytosol. FMNH2-dependent monooxygenase (sulfoacetate), encoded by NHOLFE_01067 or NHOLFE_02712.
- 2 Fe(III)dicitrate + NADPH => 4 Citrate + 2 Fe2+ + H+ + NADP+ in the cytosol. Ferric-dicitrate reductase via nadph, encoded by NHOLFE_02038.
- ATP [cytosol] + Fe(III)dicitrate [periplasm] + H2O [cytosol] => ADP [cytosol] + 2 Citrate [cytosol] + Iron (Fe3+) [cytosol] + H+ [cytosol] + Phosphate [cytosol]. Iron transport from ferric-dicitrate via ABC system (periplasm), encoded by NHOLFE_00105 and NHOLFE_00106.
- Iron (Fe3+) + Fe(III)hydoxamate, unloaded => Fe(III)hydroxamate in the extracellular space. Fe(III) hydroxamate Fe-loading reaction (spontaneaous), spontaneous (no gene).
- ATP [cytosol] + Fe-enterobactin [periplasm] + H2O [cytosol] => ADP [cytosol] + Fe-enterobactin [cytosol] + H+ [cytosol] + Phosphate [cytosol]. Fe-enterobactin transport via ABC system (periplasm) (EC 3.6.3.34), no gene assigned.
- 2 Fe-enterobactin + NADPH => 2 Enterochelin + 2 Fe2+ + H+ + NADP+ in the cytosol. Fe-enterobactin reduction via nadph, encoded by NHOLFE_02038.
- Enterochelin [periplasm] + H+ [periplasm] => Enterochelin [extracellular space] + H+ [cytosol]. Enterochelin transport (secretion periplasm), encoded by NHOLFE_00211.
- Hydrogen sulfide + 2 O2 => 2 H+ + Sulfate in the cytosol. Hydrogen sulfide oxidation, spontaneous (no gene).
- H+ [periplasm] + Mercury charged 2 [cytosol] => H+ [cytosol] + Mercury charged 2 [periplasm]. Mercury (Hg+2) transport out via proton antiport (periplasm), encoded by NHOLFE_01556.
- Magnesium [periplasm] => Magnesium [cytosol]. Magnesium (+2) transport in via diffusion, encoded by NHOLFE_02375 or NHOLFE_05141.
- ATP [cytosol] + H2O [cytosol] + Magnesium [periplasm] => ADP [cytosol] + H+ [cytosol] + Magnesium [cytosol] + Phosphate [cytosol]. Magnesium (Mg+2) ABC transporter (ubtake, periplasm) (EC 3.6.3.2), encoded by NHOLFE_02794 or NHOLFE_02795 or NHOLFE_04318.
- ATP [cytosol] + H2O [cytosol] + Molybdate [periplasm] => ADP [cytosol] + H+ [cytosol] + Molybdate [cytosol] + Phosphate [cytosol]. Molybdate transport via ABC system (periplasm) (EC 3.6.3.29), encoded by NHOLFE_03567 and NHOLFE_03568 and NHOLFE_03569.
- 3 H+ [periplasm] + 2 Sodium [cytosol] => 3 H+ [cytosol] + 2 Sodium [periplasm]. Sodium proton antiporter (H:NA is 1.5) (periplasm), encoded by NHOLFE_04112.
- 2 H+ [periplasm] + Sodium [cytosol] => 2 H+ [cytosol] + Sodium [periplasm]. Sodium proton antiporter (H:NA is 2) (periplasm), encoded by NHOLFE_05677.
- H+ [periplasm] + Sodium [cytosol] => H+ [cytosol] + Sodium [periplasm]. Sodium transport out via proton antiport (cytoplasm to periplasm), encoded by NHOLFE_00025 or NHOLFE_03524 or NHOLFE_05885.
- Ammonium [periplasm] <=> Ammonium [cytosol]. Ammonia reversible transport (periplasm), encoded by NHOLFE_00984 or NHOLFE_02657 (can also be spontaneous).
- H+ [periplasm] + Nitrite [periplasm] => H+ [cytosol] + Nitrite [cytosol]. Nitrite transport in via proton symport, reversible (periplasm), encoded by NHOLFE_01201 or NHOLFE_05098.
- O2 [periplasm] <=> O2 [cytosol]. O2 transport via diffusion (periplasm), spontaneous (no gene).
- H+ [periplasm] + Phosphate [periplasm] => H+ [cytosol] + Phosphate [cytosol]. Phosphate reversible transport via symport (periplasm), encoded by NHOLFE_02328 or NHOLFE_05651.
- Phosphate [cytosol] => Phosphate [periplasm]. Phosphate export via facillated diffusion (periplasm), encoded by NHOLFE_04320.
- ATP [cytosol] + H2O [cytosol] + Phosphate [periplasm] => ADP [cytosol] + H+ [cytosol] + 2 Phosphate [cytosol]. Phosphate transport via ABC system (uptake, periplasm) (EC 3.6.3.27), encoded by NHOLFE_04218 or (NHOLFE_00876 and NHOLFE_00877 and NHOLFE_00878 and NHOLFE_00879).
- ATP [cytosol] + H2O [cytosol] + Salmochelin-S4-Fe-III [periplasm] => ADP [cytosol] + H+ [cytosol] + Phosphate [cytosol] + Salmochelin-S4-Fe-III [cytosol]. Salmochelin S4 Fe III transport via ABC system periplasm, no gene assigned.
- FADH2 + 2 Salmochelin-S4-Fe-III => FAD + 2 Fe2+ + 2 H+ + 2 Salmochelin-S4 in the cytosol. Salmochelin S4 Fe III reduction Fe III unloading, no gene assigned.
- H+ [periplasm] + Salmochelin-S4 [periplasm] => H+ [cytosol] + Salmochelin-S4 [extracellular space]. Salmochelin S4 transport secretion periplasm, no gene assigned.
- Selenite [extracellular space] <=> Selenite [cytosol]. Selenite transport via diffusion, cytosol, no gene assigned.
- ATP [cytosol] + H2O [cytosol] + Selenate [periplasm] => ADP [cytosol] + H+ [cytosol] + Phosphate [cytosol] + Selenate [cytosol]. Selenatenate transport via ABC system (periplasm), encoded by (NHOLFE_00469 and NHOLFE_00470 and NHOLFE_00471) or (NHOLFE_01066 and NHOLFE_01068 and NHOLFE_01069) or (NHOLFE_00545 and NHOLFE_00546 and NHOLFE_00547 and NHOLFE_00548) or (NHOLFE_00545 and NHOLFE_00547 and NHOLFE_00548 and NHOLFE_05310).
- Selenate [extracellular space] <=> Selenate [cytosol]. SELt, no gene assigned.
- H+ [periplasm] + Sulfate [periplasm] => H+ [cytosol] + Sulfate [cytosol]. Sulfate transport in via proton symport (periplasm to cytoplasm), encoded by NHOLFE_03972 or NHOLFE_04395 or NHOLFE_06027.
- ATP [cytosol] + H2O [cytosol] + Sulfate [periplasm] => ADP [cytosol] + H+ [cytosol] + Phosphate [cytosol] + Sulfate [cytosol]. Sulfate transport via ABC system (periplasm) (EC 3.6.3.25), encoded by (NHOLFE_00545 and NHOLFE_00546 and NHOLFE_00547 and NHOLFE_00548) or (NHOLFE_00545 and NHOLFE_00546 and NHOLFE_00547 and NHOLFE_05310).
- ATP [cytosol] + H2O [cytosol] + Thiosulfate [periplasm] => ADP [cytosol] + H+ [cytosol] + Phosphate [cytosol] + Thiosulfate [cytosol]. Thiosulfate transport via ABC system (periplasm) (EC 3.6.3.25), encoded by (NHOLFE_00545 and NHOLFE_00546 and NHOLFE_00547 and NHOLFE_00548) or (NHOLFE_00545 and NHOLFE_00546 and NHOLFE_00547 and NHOLFE_05310).
- ATP [cytosol] + Cadmium [cytosol] + H2O [cytosol] => ADP [cytosol] + Cadmium [periplasm] + H+ [cytosol] + Phosphate [cytosol]. Cadmium (Cd+2) ABC transporter (periplasm) (EC 3.6.3.3, 3.6.3.46), encoded by NHOLFE_01107.
- Cadmium [periplasm] => Cadmium [cytosol]. Cadmium (+2) transport in via permease (no H+), encoded by NHOLFE_06058.
- Cadmium [cytosol] + H+ [periplasm] => Cadmium [periplasm] + H+ [cytosol]. Cadmium (Cd+2) transport out via proton antiport (periplasm), encoded by NHOLFE_01556 or NHOLFE_04611.
- ATP [cytosol] + Co2+ [cytosol] + H2O [cytosol] => ADP [cytosol] + Co2+ [periplasm] + H+ [cytosol] + Phosphate [cytosol]. Cobalt (Co+2) ABC transporter (periplasm), encoded by NHOLFE_00817.
- Co2+ [periplasm] => Co2+ [cytosol]. Cobalt transport in via permease (no H+), encoded by NHOLFE_04065 or NHOLFE_05141 or NHOLFE_06058.
- Co2+ [cytosol] + H+ [periplasm] => Co2+ [periplasm] + H+ [cytosol]. Cobalt (Co+2) transport out via proton antiport (periplasm), encoded by NHOLFE_01556 or NHOLFE_04611.
- ATP [cytosol] + Copper [cytosol] + H2O [cytosol] => ADP [cytosol] + Copper [periplasm] + H+ [cytosol] + Phosphate [cytosol]. Copper (Cu+2) ABC transporter (periplasm) (EC 3.6.3.4), encoded by NHOLFE_00037.
- Copper [periplasm] => Copper [cytosol]. Copper transport in via permease (no H+), encoded by NHOLFE_06058.
- ATP [cytosol] + H2O [cytosol] + Potassium [periplasm] => ADP [cytosol] + H+ [cytosol] + Potassium [cytosol] + Phosphate [cytosol]. Potassium ABC transporter (periplasm) (EC 3.6.3.10, 3.6.3.12), encoded by NHOLFE_02591 or (NHOLFE_02588 and NHOLFE_02589 and NHOLFE_02590).
- H+ [periplasm] + Potassium [cytosol] => H+ [cytosol] + Potassium [periplasm]. Potassium transport out via proton antiport (periplasm), encoded by NHOLFE_00025 or NHOLFE_00250 or NHOLFE_00838 or NHOLFE_02658 or NHOLFE_04623 or (NHOLFE_04503 and NHOLFE_04504 and NHOLFE_04505 and NHOLFE_04506 and NHOLFE_04507 and NHOLFE_04508).
- H+ [periplasm] + Potassium [periplasm] => H+ [cytosol] + Potassium [cytosol]. Potassium transport in via proton symport (periplasm), encoded by NHOLFE_00740 or NHOLFE_05716 or (NHOLFE_00740 and NHOLFE_05417).
- H+ [periplasm] + Manganese [cytosol] => H+ [cytosol] + Manganese [periplasm]. Manganese (Mn+2) transport out via proton antiport (periplasm), encoded by NHOLFE_01556 or NHOLFE_04611.
- Manganese [periplasm] => Manganese [cytosol]. Manganese transport in via permease (no H+), encoded by NHOLFE_06058.
- ATP [cytosol] + H2O [cytosol] + Manganese [periplasm] => ADP [cytosol] + H+ [cytosol] + Manganese [cytosol] + Phosphate [cytosol]. Manganese Mn2 transport via ABC system periplasm (EC 3.6.3.35), encoded by NHOLFE_00825 or (NHOLFE_02700 and NHOLFE_02701 and NHOLFE_02702).
- H+ [periplasm] + Nickel [cytosol] => H+ [cytosol] + Nickel [periplasm]. Nickle (Ni+2) transport out via proton antiport (periplasm), encoded by NHOLFE_01556 or NHOLFE_04611.
- Nickel [periplasm] => Nickel [cytosol]. Nickel (+2) transport in via permease (no H+), encoded by NHOLFE_05141.
- ATP [cytosol] + H2O [cytosol] + Nickel [periplasm] => ADP [cytosol] + H+ [cytosol] + Nickel [cytosol] + Phosphate [cytosol]. Nickel transport via ABC system (uptake, periplasm) (EC 3.6.3.24), encoded by NHOLFE_02794 or NHOLFE_03987 or NHOLFE_04318 or (NHOLFE_03986 and NHOLFE_03987) or (NHOLFE_03986 and NHOLFE_03987 and NHOLFE_05011).
- ATP [cytosol] + H2O [cytosol] + Zinc [cytosol] => ADP [cytosol] + H+ [cytosol] + Phosphate [cytosol] + Zinc [periplasm]. Zinc (Zn+2) ABC transporter, efflux (periplasm) (EC 3.6.3.5), encoded by NHOLFE_00817 or NHOLFE_01107.
- Zinc [periplasm] => Zinc [cytosol]. Zinc transport in via permease (no H+), encoded by NHOLFE_06058.
- H+ [periplasm] + Zinc [cytosol] => H+ [cytosol] + Zinc [periplasm]. Zinc (Zn+2) transport out via proton antiport (periplasm), encoded by NHOLFE_01556 or NHOLFE_04611.
- ATP [cytosol] + H2O [cytosol] + Zinc [periplasm] => ADP [cytosol] + H+ [cytosol] + Phosphate [cytosol] + Zinc [cytosol]. Zinc (Zn+2) transport via ABC system (periplasm) (EC 3.6.3.5), encoded by NHOLFE_01011 or (NHOLFE_00681 and NHOLFE_00683 and NHOLFE_00684) or (NHOLFE_02700 and NHOLFE_02701 and NHOLFE_02702).

Genes: NHOLFE_02417, NHOLFE_04446, NHOLFE_00025, NHOLFE_06077, NHOLFE_01107, NHOLFE_01556, NHOLFE_04611, NHOLFE_06058, NHOLFE_00817, NHOLFE_04065, NHOLFE_05141, NHOLFE_00037, NHOLFE_00373, NHOLFE_02194, NHOLFE_02195, NHOLFE_05251, NHOLFE_01067, NHOLFE_02712, NHOLFE_03653, NHOLFE_03893, NHOLFE_00825, NHOLFE_01810, NHOLFE_05912, NHOLFE_02038, NHOLFE_00105, NHOLFE_00106, NHOLFE_00171, NHOLFE_00172, NHOLFE_02085, NHOLFE_01048, NHOLFE_01049, NHOLFE_00211, NHOLFE_02186, NHOLFE_01430, NHOLFE_02090, NHOLFE_04155, NHOLFE_02591, NHOLFE_02588, NHOLFE_02589, NHOLFE_02590, NHOLFE_00740, NHOLFE_05716, NHOLFE_05417, NHOLFE_00250, NHOLFE_00838, NHOLFE_02658, NHOLFE_04623, NHOLFE_04503, NHOLFE_04504, NHOLFE_04505, NHOLFE_04506, NHOLFE_04507, NHOLFE_04508, NHOLFE_02375, NHOLFE_02794, NHOLFE_02795, NHOLFE_04318, NHOLFE_02700, NHOLFE_02701, NHOLFE_02702, NHOLFE_03567, NHOLFE_03568, NHOLFE_03569, NHOLFE_04112, NHOLFE_05677, NHOLFE_03524, NHOLFE_05885, NHOLFE_00984, NHOLFE_02657, NHOLFE_03987, NHOLFE_03986, NHOLFE_05011, NHOLFE_01201, NHOLFE_05098, NHOLFE_02328, NHOLFE_05651, NHOLFE_04320, NHOLFE_04218, NHOLFE_00876, NHOLFE_00877, NHOLFE_00878, NHOLFE_00879, NHOLFE_00469, NHOLFE_00470, NHOLFE_00471, NHOLFE_01066, NHOLFE_01068, NHOLFE_01069, NHOLFE_00545, NHOLFE_00546, NHOLFE_00547, NHOLFE_00548, NHOLFE_05310, NHOLFE_03972, NHOLFE_04395, NHOLFE_06027, NHOLFE_01011, NHOLFE_00681, NHOLFE_00683, NHOLFE_00684